Drug metabolism in Pediococcus acidilactici 7 4
Subsystem of AGORA2 Pediococcus acidilactici 7 4, a genome-scale metabolic model of Pediococcus acidilactici 7 4, version 2.01. It holds 4 reactions and 2 genes.
Reactions are grouped by the subsystem they have in other AGORA2 strains.

reaction | equation | compartment | EC | gene rule | PMID
Chloramphenicol Microbiota nitroreduction | Chloramphenicol + H+ + NADPH <-> H2O + NADP+ + Nitrosochloramphenicol | cytoplasm | - | 563194.3.1617.peg | -
Clonazepam Microbiota nitroreduction | Clonazepam + 3 H+ + 3 NADPH <-> 7-Aminoclonazepam + 2 H2O + 3 NADP+ | cytoplasm | - | 563194.3.1617.peg | -
Cytosine Deaminase (5-Fluorocytosine) | 5-Fluorocytosine + H2O + H+ -> 5-Fluorouracil + Ammonium | cytoplasm | - | 563194.3.1168.peg | -
Nitrazepam Microbiota nitroreduction | 3 H+ + 3 NADPH + Nitrazepam, Benzalin, Neozepam <-> 7-Amino Nitrozepam + 2 H2O + 3 NADP+ | cytoplasm | - | 563194.3.1617.peg | -